Path2Models BMID000000142371: Arachidonic acid metabolism
Organism: Pseudomonas stutzeri DSM 10701
3 reactions and 3 genes.
The model assigns no subsystems; reactions are grouped by the KEGG pathway of their KEGG reaction, so a group may be only a fragment of its pathway. Arrows are two-way because the pipeline did not curate directions.

1. Glutathione: 15-HPETE oxidoreductase (MNXR17089_i), EC 1.11.1.9
   15(S)-HPETE(1-) + 2 glutathione <-> glutathione disulfide(2-) + H2O + 15(S)-HETE(1-)  (intracellular)
   Genes: PSJM300_06095 or PSJM300_06235
   KEGG R07035

2. Glutathione: 5-HPETE oxidoreductase (MNXR60350_i), EC 1.11.1.9
   2 glutathione + 5(S)-HPTE <-> glutathione disulfide(2-) + H2O + 5-hydroxy-6E,8Z,11Z,14Z-icosatetraenoate  (intracellular)
   Genes: PSJM300_06095 or PSJM300_06235
   KEGG R07034

3. (5-Glutamyl)-peptide:amino-acid 5-glutamyltransferase (MNXR59551_i), EC 2.3.2.2
   H(+) + an L-amino acid + leukotriene C4 <-> 5-L-glutamyl amino acid + leukotriene D4  (intracellular)
   Genes: PSJM300_12395
   KEGG R03867

Genes: PSJM300_06095, PSJM300_06235, PSJM300_12395